A KEGG organism pathway
Organism: Mesorhizobium sp. ANAO-SY3R2 (Prokaryotes > Bacteria > Alphaproteobacteria > Mesorhizobium)
Derived from the reference map by orthology, which does not show that the pathway is active here.

## Reactions
* 1-Hydroxymethylnaphthalene => 1-Naphthaldehyde. 1-Hydroxymethylnaphthalene + NAD+ <=> 1-Naphthaldehyde + NADH + H+ (R06917, EC 1.1.1.1). Catalysed by S-(hydroxymethyl)glutathione dehydrogenase / alcohol dehydrogenase: ABSY17_14500, ABSY17_16755; alcohol dehydrogenase, propanol-preferring: adhP (ABSY17_01530), ABSY17_07065, ABSY17_09675.
* (2-Naphthyl)methanol => 2-Naphthaldehyde. (2-Naphthyl)methanol + NAD+ <=> 2-Naphthaldehyde + NADH + H+ (R06927, EC 1.1.1.1). Catalysed by S-(hydroxymethyl)glutathione dehydrogenase / alcohol dehydrogenase: ABSY17_14500, ABSY17_16755; alcohol dehydrogenase, propanol-preferring: adhP, ABSY17_07065, ABSY17_09675.

The pathway described above: Naphthalene degradation - Mesorhizobium sp. ANAO-SY3R2
KEGG pathway mess00626
Class: Metabolism > Xenobiotics biodegradation and metabolism
